Path2Models BMID000000140342: Phenylalanine, tyrosine and tryptophan biosynthesis
Organism: Corynebacterium resistens (strain DSM 45100 / JCM 12819 / GTC 2026)
29 reactions and 35 genes.
The model assigns no subsystems; reactions are grouped by the KEGG pathway of their KEGG reaction, so a group may be only a fragment of its pathway. Arrows are two-way because the pipeline did not curate directions.

- H2O + D-glyceraldehyde 3-phosphate + L-tryptophan zwitterion <=> L-serine + (1S,2R)-1-C-(indol-3-yl)glycerol 3-phosphate(2-) in the intracellular. L-serine hydro-lyase [adding 1-C-(indol-3-yl)glycerol 3-phosphate; L-tryptophan and glyceraldehyde-3-phosphate-forming] (EC 4.2.1.20), encoded by CRES_0841 or CRES_0842 or MetaCyc_GIVW_861_MONOMER or MetaCyc_GIVW_862_MONOMER.
- indole + D-glyceraldehyde 3-phosphate <=> (1S,2R)-1-C-(indol-3-yl)glycerol 3-phosphate(2-) in the intracellular. (1S,2R)-1-C-(indol-3-yl)glycerol 3-phosphate D-glyceraldehyde-3-phosphate-lyase (EC 4.1.2.8, 4.2.1.20), encoded by CRES_0842 or MetaCyc_GIVW_861_MONOMER or MetaCyc_GIVW_862_MONOMER.
- H(+) + 1-(2-carboxylatophenylamino)-1-deoxy-D-ribulose 5-phosphate(3-) <=> CO(2) + H2O + (1S,2R)-1-C-(indol-3-yl)glycerol 3-phosphate(2-) in the intracellular. 1-(2-Carboxyphenylamino)-1-deoxy-D-ribulose-5-phosphate carboxy-lyase(cyclizing) (EC 4.1.1.48), encoded by CRES_0840 or MetaCyc_GIVW_860_MONOMER.
- H(+) + prephenate <=> CO(2) + H2O + keto-phenylpyruvate in the intracellular. prephenate hydro-lyase (decarboxylating; phenylpyruvate-forming) (EC 1.3.1.12, 4.2.1.51, 4.2.1.91), encoded by CRES_0518 or MetaCyc_GIVW_536_MONOMER.
- H(+) + L-arogenate(1-) <=> CO(2) + H2O + L-phenylalanine in the intracellular. L-arogenate hydro-lyase (decarboxylating; L-phenylalanine-forming) (EC 4.2.1.51, 4.2.1.91), encoded by CRES_0518.
- prephenate + NAD(+) <=> NADH(2-) + CO(2) + 3-(4-hydroxyphenyl)pyruvate in the intracellular. Prephenate:NAD+ oxidoreductase(decarboxylating) (EC 1.3.1.12, 1.3.1.43, 1.3.1.52), encoded by CRES_2094 or MetaCyc_GIVW_2139_MONOMER.
- 2-oxoglutarate + L-tyrosine zwitterion <=> 3-(4-hydroxyphenyl)pyruvate + L-glutamate in the intracellular. L-tyrosine:2-oxoglutarate aminotransferase (EC 2.6.1.1, 2.6.1.5, 2.6.1.57, 2.6.1.9), encoded by CRES_0830 or CRES_2098.
- CO(2) + 3-(4-hydroxyphenyl)pyruvate + NADPH <=> NADP(+) + prephenate in the intracellular. Prephenate:NADP+ oxidoreductase(decarboxylating) (EC 1.3.1.13, 1.3.1.43), encoded by CRES_2094.
- H(+) + NADPH + 3-Dehydroshikimate <=> NADP(+) + shikimate in the intracellular. Shikimate:NADP+ 3-oxidoreductase (EC 1.1.1.25, 1.1.1.282), encoded by CRES_1116 or MetaCyc_GIVW_1142_MONOMER.
- H(+) + 3-phosphoshikimate + ADP <=> ATP + shikimate in the intracellular. ATP:shikimate 3-phosphotransferase (EC 2.7.1.71), encoded by CRES_1113 or MetaCyc_GIVW_1139_MONOMER.
- 3-Dehydroshikimate + pyrroloquinoline quinol(3-) <=> pyrroloquinoline quinone + shikimate in the intracellular. Shikimate:pyrroloquinoline-quinone 3-oxidoreductase (EC 1.1.5.8, 1.1.99.25), encoded by CRES_1116.
- H(+) + NADH(2-) + 3-Dehydroshikimate <=> shikimate + NAD(+) in the intracellular. shikimate:NAD+ 3-oxidoreductase (EC 1.1.1.-, 1.1.1.25, 1.1.1.282), encoded by CRES_1116.
- H2O + NAD(+) + L-phenylalanine <=> H(+) + NADH(2-) + NH4(+) + keto-phenylpyruvate in the intracellular. L-phenylalanine:NAD+ oxidoreductase (deaminating) (EC 1.4.1.20, 1.4.1.9), encoded by CRES_0830 or CRES_2098.
- H(+) + anthranilate + H2O + pyruvate <=> NH4(+) + chorismate(2-) in the intracellular. chorismate pyruvate-lyase (amino-accepting; anthranilate-forming) (EC 4.1.3.27), encoded by CRES_0838.
- chorismate(2-) + phosphate <=> 5-O-(1-carboxylatovinyl)-3-phosphonatoshikimate in the intracellular. 5-O-(1-Carboxyvinyl)-3-phosphoshikimate phosphate-lyase (chorismate-forming) (EC 4.2.3.5), encoded by CRES_1114 or MetaCyc_GIVW_1140_MONOMER.
- 3-phosphoshikimate + phosphoenolpyruvate <=> 5-O-(1-carboxylatovinyl)-3-phosphonatoshikimate + phosphate in the intracellular. Phosphoenolpyruvate:3-phosphoshikimate 5-O-(1-carboxyvinyl)-transferase (EC 2.5.1.19), encoded by CRES_1711 or MetaCyc_GIVW_1747_MONOMER.
- H(+) + anthranilate + pyruvate + L-glutamate <=> chorismate(2-) + L-glutamine zwitterion in the intracellular. Chorismate pyruvate-lyase (amino-accepting) (EC 4.1.3.27), encoded by CRES_0838 or MetaCyc_GIVW_858_MONOMER.
- chorismate(2-) <=> prephenate in the intracellular. Chorismate pyruvatemutase (EC 5.4.99.5), encoded by CRES_1687 or MetaCyc_GIVW_1722_MONOMER.
- H2O + dioxygen + L-phenylalanine <=> NH4(+) + keto-phenylpyruvate + hydrogen peroxide in the intracellular. L-Phenylalanine:oxygen oxidoreductase (deaminating) (EC 1.4.3.2), encoded by CRES_0830 or CRES_2098.
- H(+) + H2O + dioxygen + L-tyrosine zwitterion <=> H(+) + NH4(+) + 3-(4-hydroxyphenyl)pyruvate + hydrogen peroxide in the intracellular. L-Tyrosine:oxygen oxidoreductase (deaminating) (EC 1.4.3.2), encoded by CRES_0830 or CRES_2098.
- pyruvate + L-tyrosine zwitterion <=> 3-(4-hydroxyphenyl)pyruvate + L-alanine zwitterion in the intracellular. L-tyrosine:pyruvate aminotransferase (EC 2.6.1.58), encoded by CRES_0830 or CRES_2098.
- pyruvate + L-phenylalanine <=> keto-phenylpyruvate + L-alanine zwitterion in the intracellular. L-phenylalanine:pyruvate aminotransferase (EC 2.6.1.58), encoded by CRES_0830 or CRES_2098.
- 2-oxoglutarate + L-phenylalanine <=> keto-phenylpyruvate + L-glutamate in the intracellular. L-Phenylalanine:2-oxoglutarate aminotransferase (EC 2.6.1.1, 2.6.1.24, 2.6.1.42, 2.6.1.5, 2.6.1.57, 2.6.1.58, 2.6.1.60, 2.6.1.7, 2.6.1.9), encoded by CRES_0830 or CRES_2098 or MetaCyc_GIVW_2110_MONOMER or MetaCyc_GIVW_2146_MONOMER.
- H2O + L-tryptophan zwitterion <=> indole + L-serine in the intracellular. L-serine hydro-lyase (adding indole; L-tryptophan-forming) (EC 4.2.1.122, 4.2.1.20), encoded by CRES_0841 or CRES_0842 or MetaCyc_GIVW_861_MONOMER or MetaCyc_GIVW_862_MONOMER.
- H2O + D-erythrose 4-phosphate(2-) + phosphoenolpyruvate <=> 7-phospho-2-dehydro-3-deoxy-D-arabino-heptonate + phosphate in the intracellular. Phosphoenolpyruvate:D-erythrose-4-phosphate C-(1-carboxyvinyl)transferase (phosphate hydrolysing, 2-carboxy-2-oxoethyl-forming) (EC 2.5.1.54, 4.1.2.15), encoded by CRES_0774 or MetaCyc_GIVW_794_MONOMER.
- (-)-3-dehydroquinate + phosphate <=> 7-phospho-2-dehydro-3-deoxy-D-arabino-heptonate in the intracellular. 2-Dehydro-3-deoxy-D-arabino-heptonate 7-phosphate phosphate-lyase (cyclyzing) (EC 4.2.3.4, 4.6.1.3), encoded by CRES_1112 or MetaCyc_GIVW_1138_MONOMER.
- anthranilate + 5-phosphoribosyl diphosphate <=> diphosphate(3-) + N-(5-phosphonato-beta-D-ribosyl)anthranilate in the intracellular. N-(5-Phospho-D-ribosyl)anthranilate:pyrophosphate phosphoribosyl-transferase (EC 2.4.2.18), encoded by CRES_0760 or MetaCyc_GIVW_780_MONOMER.
- N-(5-phosphonato-beta-D-ribosyl)anthranilate <=> 1-(2-carboxylatophenylamino)-1-deoxy-D-ribulose 5-phosphate(3-) in the intracellular. N-(5-Phospho-beta-D-ribosyl)anthranilate ketol-isomerase (EC 5.3.1.24), encoded by CRES_0834 or MetaCyc_GIVW_860_MONOMER.
- H2O + 3-Dehydroshikimate <=> (-)-3-dehydroquinate in the intracellular. 3-Dehydroquinate hydro-lyase (EC 4.2.1.10), encoded by CRES_1111 or MetaCyc_GIVW_1137_MONOMER.